Path2Models BMID000000142679: Glycolysis / Gluconeogenesis
Organism: Desulfomonile tiedjei (strain ATCC 49306 / DSM 6799 / DCB-1)
37 reactions and 66 genes.
The model assigns no subsystems; reactions are grouped by the KEGG pathway of their KEGG reaction, so a group may be only a fragment of its pathway. Arrows are two-way because the pipeline did not curate directions.

reaction | equation | compartment | EC | gene rule | PMID
MNXR648_i: ethanol:NAD+ oxidoreductase | H(+) + NADH(2-) + acetaldehyde <=> ethanol + NAD(+) | intracellular | 1.1.1.1, 1.1.1.6, 1.1.1.71, 1.1.1.78 | Desti_0218 | -
MNXR649_i: Ethanol:NADP+ oxidoreductase | H(+) + NADPH + acetaldehyde <=> ethanol + NADP(+) | intracellular | 1.1.1.1, 1.1.1.184, 1.1.1.191, 1.1.1.2, 1.1.1.21, 1.1.1.215, 1.1.1.263, 1.1.1.265, 1.1.1.283, 1.1.1.71, 1.1.1.72, 1.1.1.79, 1.1.1.91 | Desti_0218 | -
MNXR59803_i: ethanol:cytochrome c oxidoreductase | 2 H(+) + 2 ferrocytochrome c + acetaldehyde <=> 2 ferricytochrome c + ethanol | intracellular | 1.1.2.8 | Desti_0218 | -
MNXR61040_i: ethanol:cytochrome c oxidoreductase | 2 H(+) + 2 a reduced cytochrome cL + acetaldehyde <=> ethanol + 2 Cytochrome cL | intracellular | 1.1.2.7 | Desti_0218 | -
MNXR2550_i: D-glyceraldehyde-3-phosphate:NADP+ oxidoreductase (phosphorylating) | H(+) + 3-phosphonato-D-glyceroyl phosphate(4-) + NADPH <=> NADP(+) + D-glyceraldehyde 3-phosphate + phosphate | intracellular | 1.2.1.13, 1.2.1.59 | Desti_2694 or Desti_0057 or Desti_0426 | -
MNXR2549_i: D-glyceraldehyde-3-phosphate:NAD+ oxidoreductase (phosphorylating) | H(+) + NADH(2-) + 3-phosphonato-D-glyceroyl phosphate(4-) <=> D-glyceraldehyde 3-phosphate + NAD(+) + phosphate | intracellular | 1.2.1.12, 1.2.1.13, 1.2.1.59 | Desti_0057 or Desti_0426 or Desti_2694 | -
MNXR5115_i: D-glyceraldehyde-3-phosphate aldose-ketose-isomerase | glycerone phosphate <=> D-glyceraldehyde 3-phosphate | intracellular | 5.3.1.1 | Desti_0055 | -
MNXR8399_i: D-glyceraldehyde-3-phosphate:ferredoxin oxidoreductase | 2 H(+) + 3-phospho-D-glycerate + 2 reduced ferredoxin <=> 2 oxidized ferredoxin + H2O + D-glyceraldehyde 3-phosphate | intracellular | 1.2.7.5, 1.2.7.6 | Desti_0167 or Desti_1599 or Desti_1912 | -
MNXR6972_i: D-glyceraldehyde 3-phosphate:NADP+ oxidoreductase | H2O + NADP(+) + D-glyceraldehyde 3-phosphate <=> 2 H(+) + 3-phospho-D-glycerate + NADPH | intracellular | 1.2.1.9 | Desti_0167 or Desti_1599 or Desti_1912 | -
MNXR4195_i: 2-Phospho-D-glycerate 2,3-phosphomutase | 3-phospho-D-glycerate <=> 2-phospho-D-glycerate | intracellular | 5.4.2.1, 5.4.2.4 | Desti_1068 or Desti_1695 or Desti_2393 or Desti_3108 | -
MNXR1898_i: 2-phospho-D-glycerate hydro-lyase (phosphoenolpyruvate-forming) | H2O + phosphoenolpyruvate <=> 2-phospho-D-glycerate | intracellular | 4.2.1.11 | Desti_2741 | -
MNXR4189_i: ATP:3-phospho-D-glycerate 1-phosphotransferase | 3-phosphonato-D-glyceroyl phosphate(4-) + ADP <=> 3-phospho-D-glycerate + ATP | intracellular | 2.7.2.3 | Desti_0056 | -
MNXR56605_i: pyruvate:ferredoxin 2-oxidoreductase (CoA-acetylating) | H(+) + CO(2) + reduced ferredoxin + acetyl-CoA(4-) <=> CoA + oxidized ferredoxin + pyruvate | intracellular | 1.2.7.-, 1.2.7.1 | Desti_2540 or Desti_2541 or Desti_2542 or Desti_2543 or Desti_5623 or Desti_5624 or Desti_5625 or Desti_5626 or Desti_0240 or Desti_0751 or Desti_0752 or Desti_0755 or Desti_0756 or Desti_1340 or Desti_1341 or Desti_1342 or Desti_1343 or Desti_2141 or Desti_2378 | -
MNXR59103_i: pyruvate:thiamin diphosphate acetaldehydetransferase (decarboxylating) | H(+) + H(+) + pyruvate + Thiamine diphosphate <=> CO(2) + 2-Hydroxyethyl-ThPP | intracellular | 1.2.4.1, 2.2.1.6, 4.1.1.1 | Desti_0751 or Desti_0752 or Desti_1342 or Desti_1343 or Desti_0050 or Desti_0051 or Desti_4903 or Desti_0240 or Desti_0755 or Desti_0756 or Desti_1340 or Desti_1341 or Desti_2540 or Desti_2541 or Desti_2542 or Desti_2543 or Desti_5623 or Desti_5624 or Desti_5625 or Desti_5626 | -
MNXR59470_i: R03270 | H(+) + [Dihydrolipoyllysine-residue acetyltransferase] S-acetyldihydrolipoyllysine + Thiamine diphosphate <=> 2-Hydroxyethyl-ThPP + Enzyme N6-(lipoyl)lysine | intracellular | 1.2.4.1 | Desti_0751 or Desti_0752 or Desti_1342 or Desti_1343 or Desti_0240 or Desti_0755 or Desti_0756 or Desti_1340 or Desti_1341 or Desti_2540 or Desti_2541 or Desti_2542 or Desti_2543 or Desti_5623 or Desti_5624 or Desti_5625 or Desti_5626 | -
MNXR60456_i: enzyme N6-(dihydrolipoyl)lysine:NAD+ oxidoreductase | H(+) + NADH(2-) + Enzyme N6-(lipoyl)lysine <=> dihydrolipoylprotein + NAD(+) | intracellular | 1.8.1.4 | Desti_0240 or Desti_0755 or Desti_1340 or Desti_0011 or Desti_0012 or Desti_0013 or Desti_0014 or Desti_0860 or Desti_0861 or Desti_0862 or Desti_3038 or Desti_3039 or Desti_3040 or Desti_3041 or Desti_3758 or Desti_3759 or Desti_0751 or Desti_0752 or Desti_0756 or Desti_1341 or Desti_1342 or Desti_1343 or Desti_2540 or Desti_2541 or Desti_2542 or Desti_2543 or Desti_5623 or Desti_5624 or Desti_5625 or Desti_5626 | -
MNXR15075_i: acetyl-CoA:enzyme N6-(dihydrolipoyl)lysine S-acetyltransferase | dihydrolipoylprotein + acetyl-CoA(4-) <=> CoA + [Dihydrolipoyllysine-residue acetyltransferase] S-acetyldihydrolipoyllysine | intracellular | 2.3.1.12 | Desti_0756 or Desti_1341 or Desti_0240 or Desti_0751 or Desti_0752 or Desti_0755 or Desti_1340 or Desti_1342 or Desti_1343 or Desti_2540 or Desti_2541 or Desti_2542 or Desti_2543 or Desti_5623 or Desti_5624 or Desti_5625 or Desti_5626 | -
MNXR3215_i: (S)-Lactate:NAD+ oxidoreductase | H(+) + NADH(2-) + pyruvate <=> (S)-lactate + NAD(+) | intracellular | 1.1.1.27 | Desti_3970 | -
MNXR55831_i: GTP:oxaloacetate carboxy-lyase (adding GTP;phosphoenolpyruvate-forming) | H(+) + oxaloacetate + GTP <=> CO(2) + GDP(2-) + phosphoenolpyruvate | intracellular | 4.1.1.32 | Desti_0357 | -
MNXR57656_i: ITP:oxaloacetate carboxy-lyase (adding ITP; phosphoenolpyruvate-forming) | H(+) + CO(2) + phosphoenolpyruvate + IDP <=> ITP(3-) + oxaloacetate | intracellular | 4.1.1.32, 4.1.1.49 | Desti_0357 | -
MNXR4383_i: ATP:oxaloacetate carboxy-lyase (transphosphorylating;phosphoenolpyruvate-forming) | CO(2) + ADP + phosphoenolpyruvate <=> ATP + oxaloacetate | intracellular | 4.1.1.49 | Desti_0357 | -
MNXR4545_i: ATP:pyruvate 2-O-phosphotransferase | pyruvate + ATP <=> H(+) + ADP + phosphoenolpyruvate | intracellular | 2.7.1.40 | Desti_0534 or Desti_1125 or Desti_0395 or Desti_0829 or Desti_0830 or Desti_1171 | -
MNXR39694_i: ATP:D-fructose-6-phosphate 1-phosphotransferase | H(+) + D-fructofuranose 1,6-bisphosphate(4-) + ADP <=> ATP + beta-D-fructofuranose 6-phosphate(2-) | intracellular | 2.7.1.11 | Desti_1210 or Desti_2703 | -
MNXR35757_i: alpha-D-Glucose 6-phosphate ketol-isomerase | beta-D-fructofuranose 6-phosphate(2-) <=> alpha-D-glucose 6-phosphate(2-) | intracellular | 5.3.1.9 | Desti_2109 or Desti_4459 | -
MNXR6501_i: alpha-D-Glucose 6-phosphate ketol-isomerase | alpha-D-glucose 6-phosphate(2-) <=> beta-D-glucose 6-phosphate(2-) | intracellular | 5.1.3.15, 5.3.1.9 | Desti_2109 or Desti_4459 | -
MNXR31472_i: D-glucose-6-phosphate aldose-ketose-isomerase | beta-D-fructofuranose 6-phosphate(2-) <=> beta-D-glucose 6-phosphate(2-) | intracellular | 5.3.1.9 | Desti_2109 or Desti_4459 | -
MNXR5673_i: ATP:beta-D-glucose 6-phosphotransferase | H(+) + beta-D-glucose 6-phosphate(2-) + ADP <=> beta-D-glucose + ATP | intracellular | 2.7.1.1, 2.7.1.2 | Desti_3187 | -
MNXR14975_i: Polyphosphate:D-glucose 6-phosphotransferase | beta-D-glucose + an oligophosphate <=> an oligophosphate + beta-D-glucose 6-phosphate(2-) | intracellular | 2.7.1.63 | Desti_3187 | -
MNXR14977_i: Polyphosphate:D-glucose 6-phosphotransferase | an oligophosphate + alpha-D-glucose <=> an oligophosphate + alpha-D-glucose 6-phosphate(2-) | intracellular | 2.7.1.63 | Desti_3187 | -
MNXR14890_i: ATP:alpha-D-glucose 6-phosphotransferase | H(+) + alpha-D-glucose 6-phosphate(2-) + ADP <=> ATP + alpha-D-glucose | intracellular | 2.7.1.1, 2.7.1.2 | Desti_3187 | -
MNXR14892_i: alpha-D-Glucose 6-phosphate phosphohydrolase | H2O + alpha-D-glucose 6-phosphate(2-) <=> phosphate + alpha-D-glucose | intracellular | 3.1.3.9 | Desti_3187 | -
MNXR18584_i: ADP:D-glucose 6-phosphotransferase | H(+) + AMP + alpha-D-glucose 6-phosphate(2-) <=> ADP + alpha-D-glucose | intracellular | 2.7.1.147 | Desti_3187 | -
MNXR18585_i: ADP:D-glucose 6-phosphotransferase | H(+) + AMP + beta-D-glucose 6-phosphate(2-) <=> beta-D-glucose + ADP | intracellular | 2.7.1.147 | Desti_3187 | -
MNXR39683_i: D-Fructose-1,6-bisphosphate 1-phosphohydrolase | H2O + D-fructofuranose 1,6-bisphosphate(4-) <=> beta-D-fructofuranose 6-phosphate(2-) + phosphate | intracellular | 3.1.3.11 | Desti_1210 or Desti_2703 | -
MNXR39702_i: ADP:D-fructose-6-phosphate 1-phosphotransferase | H(+) + AMP + D-fructofuranose 1,6-bisphosphate(4-) <=> ADP + beta-D-fructofuranose 6-phosphate(2-) | intracellular | 2.7.1.146 | Desti_1210 or Desti_2703 | -
MNXR453_i: Acetate:CoA ligase (AMP-forming) | diphosphate(3-) + AMP + acetyl-CoA(4-) <=> CoA + acetate + ATP | intracellular | 6.2.1.1 | Desti_0219 or Desti_2345 or Desti_2348 or Desti_4164 | -
MNXR9724_i: Acetate:CoA ligase (ADP-forming) | CoA + acetate + ATP <=> acetyl-CoA(4-) + ADP + phosphate | intracellular | 6.2.1.13 | Desti_0219 or Desti_2345 or Desti_2348 or Desti_4164 | -

Genes: Desti_0218, Desti_0751, Desti_0752, Desti_1342, Desti_1343, Desti_0050, Desti_0051, Desti_4903, Desti_0240, Desti_0755, Desti_0756, Desti_1340, Desti_1341, Desti_2540, Desti_2541, Desti_2542, Desti_2543, Desti_5623, Desti_5624, Desti_5625, Desti_5626, Desti_3970, Desti_0534, Desti_1125, Desti_0395, Desti_0829, Desti_0830, Desti_1171, Desti_2741, Desti_1068, Desti_1695, Desti_2393, Desti_3108, Desti_0057, Desti_0426, Desti_2694, Desti_0055, Desti_1210, Desti_2703, Desti_2109, Desti_4459, Desti_3187, Desti_0011, Desti_0012, Desti_0013, Desti_0014, Desti_0860, Desti_0861, Desti_0862, Desti_3038, Desti_3039, Desti_3040, Desti_3041, Desti_3758, Desti_3759, Desti_0056, Desti_0357, Desti_2141, Desti_2378, Desti_0167, Desti_1599, Desti_1912, Desti_0219, Desti_2345, Desti_2348, Desti_4164